Selenoamino acid metabolism in Staphylococcus epidermidis UC7032
Subsystem of AGORA2 Staphylococcus epidermidis UC7032, a genome-scale metabolic model of Staphylococcus epidermidis UC7032, version 2.01. It holds 4 reactions and 7 genes.

- H2O + selenomethionine <-> 2-Oxobutanoate + Methaneselenol + Ammonium in the cytosol. Cystathionine Gamma-Lyase (EC 4.4.1.1), encoded by 1327991.3.749.peg.
- H2O + Se-Adenosylselenohomocysteine -> Adenosine + Selenohomocysteine in the cytosol. Se-Adenosylselenohomocysteine Hydrolase (EC 3.3.1.1), encoded by WP_002447473.1.
- Selenohomocysteine + L-serine -> H2O + Selenocystathionine in the cytosol. Selanocystathionine Beta-Synthase (EC 4.2.1.22), encoded by L086_RS07570.
- Selenophosphate + L-Seryl-tRNA(Sec) -> H+ + phosphate + L-Selenocysteinyl-tRNA(Sec) in the cytosol. selenocysteine synthase (EC 2.9.1.1), encoded by WP_002457574.1 or WP_038812732.1 or WP_002447722.1 or L086_RS09945.